One subsystem of AGORA2 Staphylococcus aureus B53639, a genome-scale metabolic model of Staphylococcus aureus B53639, version 2.01: 9 reactions and 14 genes.

1. Acetyl Coenzyme A C-Acetyltransferase, EC 2.3.1.9
   2 Acetyl-CoA <=> Acetoacetyl-CoA + Coenzyme A  (cytosol)
   Genes: (U1E_RS04890 or U1E_RS06590 or U1E_RS05490) or (U1E_RS05490 or U1E_RS06590)
   Rhea 21039; KEGG R00238; MetaNetX MNXR95194

2. anthranilate synthase, EC 4.1.3.27
   chorismate + L-glutamine => anthranilate + L-glutamate + proton + Pyruvate  (cytosol)
   Genes: 1157036.3.1271_1.peg or 1157036.3.1272_2.peg
   MetaNetX MNXR32743

3. anthranilate phosphoribosyltransferase, EC 2.4.2.18
   anthranilate + 5-Phospho-alpha-D-ribose 1-diphosphate => Diphosphate + N-(5-Phospho-D-ribosyl)anthranilate  (cytosol)
   Genes: 1157036.3.1273_5.peg
   MetaNetX MNXR68365

4. phosphoribosylanthranilate isomerase, EC 5.3.1.24
   N-(5-Phospho-D-ribosyl)anthranilate <=> 1-(2-Carboxyphenylamino)-1-deoxy-D-ribulose 5-phosphate  (cytosol)
   Genes: 1157036.3.1275_6.peg
   MetaNetX MNXR4422

5. indole-3-glycerol-phosphate synthase, EC 4.1.1.48
   1-(2-Carboxyphenylamino)-1-deoxy-D-ribulose 5-phosphate + proton => C-(3-Indolyl)-glycerol 3-phosphate + Carbon dioxide + Water  (cytosol)
   Genes: 1157036.3.1274_9.peg
   MetaNetX MNXR3091

6. tryptophan synthase (indoleglycerol phosphate), EC 4.2.1.20
   C-(3-Indolyl)-glycerol 3-phosphate + L-serine => Glyceraldehyde 3-phosphate + Water + L-tryptophan  (cytosol)
   Genes: 1157036.3.1276_11.peg or 1157036.3.1277_10.peg
   MetaNetX MNXR7565

7. (1S,2R)-1-C-(indol-3-yl)glycerol 3-phosphate, EC 4.2.1.20
   C-(3-Indolyl)-glycerol 3-phosphate <=> Glyceraldehyde 3-phosphate + Indole  (cytosol)
   Genes: U1E_RS10410 and U1E_RS10415
   MetaNetX MNXR9546

8. tryptophan synthase (indole), EC 4.2.1.122, 4.2.1.20
   Indole + L-serine => Water + L-tryptophan  (cytosol)
   Genes: U1E_RS10410 and U1E_RS10415

9. anthranilate synthase 2, EC 4.1.3.27
   chorismate + Ammonium => anthranilate + Water + proton + Pyruvate  (cytosol)
   Genes: U1E_RS10385 and U1E_RS10390
   MetaNetX MNXR81688

Genes: U1E_RS04890, U1E_RS06590, U1E_RS05490, 1157036.3.1273_5.peg, 1157036.3.1271_1.peg, 1157036.3.1272_2.peg, U1E_RS10385, U1E_RS10390, 1157036.3.1274_9.peg, 1157036.3.1275_6.peg, 1157036.3.1276_11.peg, 1157036.3.1277_10.peg, U1E_RS10410, U1E_RS10415

Subsystem: Tryptophan metabolism